Gut microbiome atlas model msp_0003: D-Alanine metabolism
Organism: Bacteroides cellulosilyticus (metagenomic species pangenome msp_0003)
3 reactions.
The model file names no subsystems; reactions are grouped by the subsystem or pathway that their identifiers have in BiGG, VMH, KEGG or MetaCyc, so a group may be only a fragment of its pathway.

1. L-Alanine racemase (rxn00283), EC 5.1.1.1
   L-Alanine ⇌ D-Alanine  (cytosol)

2. D-AlanineD-Alanine ligase (ADP-forming) (rxn00851), EC 6.3.2.4
   ATP + 2 D-Alanine → ADP + Phosphate + H+ + Ala-Ala  (cytosol)

3. D-Alanine:poly(ribitol phosphate) ligase (AMP-forming) (rxn06227), EC 6.1.1.13
   ATP + D-Alanine + (Ribitol phosphate)n ⇌ PPi + AMP + O-D-Alanyl-poly(ribitol phosphate)  (cytosol)